One subsystem of C_beijerinckii_791 (DriesClose/Validation-PaRMMoSaHN), a genome-scale metabolic model of an organism or community that the file does not name: 6 reactions and 1 gene.

- NAD + Estradiol ⇌ H+ + NADH + Estrone in the cytosol. Estradiol-17beta:NAD+ 17-oxidoreductase (EC 1.1.1.62), encoded by HFBJIN_00185.
- NADP + Estradiol ⇌ H+ + NADPH + Estrone in the cytosol. Estradiol-17beta:NADP+ 17-oxidoreductase (EC 1.1.1.62), encoded by HFBJIN_00185.
- NAD + Estriol ⇌ H+ + NADH + 16alpha-Hydroxyestrone in the cytosol. Estriol:NAD+ 17-oxidoreductase (EC 1.1.1.62), encoded by HFBJIN_00185.
- NADP + Estriol ⇌ H+ + NADPH + 16alpha-Hydroxyestrone in the cytosol. Estriol:NADP+ 17-oxidoreductase (EC 1.1.1.62), encoded by HFBJIN_00185.
- NAD + 11beta-Hydroxytestosterone ⇌ H+ + NADH + 4-Androsten-11beta-ol-3,17-dione in the cytosol. 11beta,17beta-dihydroxy-4-androsten-3-one:NAD+ 17-oxidoreductase (EC 1.1.1.62), encoded by HFBJIN_00185.
- NADP + 11beta-Hydroxytestosterone ⇌ H+ + NADPH + 4-Androsten-11beta-ol-3,17-dione in the cytosol. 11beta,17beta-dihydroxy-4-androsten-3-one:NADP+ 17-oxidoreductase (EC 1.1.1.62), encoded by HFBJIN_00185.

Subsystem: estradiol biosynthesis I (via estrone)